One subsystem of Path2Models BMID000000141418, a genome-scale metabolic model of Dehalococcoides ethenogenes (strain 195): 29 reactions and 44 genes.
The model assigns no subsystems; reactions are grouped by the KEGG pathway of their KEGG reaction, so a group may be only a fragment of its pathway. Arrows are two-way because the pipeline did not curate directions.

reaction | equation | compartment | EC | gene rule | PMID
L-serine hydro-lyase [adding 1-C-(indol-3-yl)glycerol 3-phosphate; L-tryptophan and glyceraldehyde-3-phosphate-forming] | H2O + D-glyceraldehyde 3-phosphate + L-tryptophan zwitterion <=> L-serine + (1S,2R)-1-C-(indol-3-yl)glycerol 3-phosphate(2-) | intracellular | 4.2.1.20 | DET_RS05355 or trpB or trpA or MetaCyc_GJNF_1036_MONOMER or MetaCyc_GJNF_1488_MONOMER or MetaCyc_GJNF_1489_MONOMER | -
(1S,2R)-1-C-(indol-3-yl)glycerol 3-phosphate D-glyceraldehyde-3-phosphate-lyase | indole + D-glyceraldehyde 3-phosphate <=> (1S,2R)-1-C-(indol-3-yl)glycerol 3-phosphate(2-) | intracellular | 4.1.2.8, 4.2.1.20 | trpA or MetaCyc_GJNF_1036_MONOMER or MetaCyc_GJNF_1488_MONOMER or MetaCyc_GJNF_1489_MONOMER | -
1-(2-Carboxyphenylamino)-1-deoxy-D-ribulose-5-phosphate carboxy-lyase(cyclizing) | H(+) + 1-(2-carboxylatophenylamino)-1-deoxy-D-ribulose 5-phosphate(3-) <=> CO(2) + H2O + (1S,2R)-1-C-(indol-3-yl)glycerol 3-phosphate(2-) | intracellular | 4.1.1.48 | trpC or MetaCyc_GJNF_1485_MONOMER | -
prephenate hydro-lyase (decarboxylating; phenylpyruvate-forming) | H(+) + prephenate <=> CO(2) + H2O + keto-phenylpyruvate | intracellular | 1.3.1.12, 4.2.1.51, 4.2.1.91 | pheA or DET_RS07920 or MetaCyc_GJNF_1548_MONOMER | -
L-arogenate hydro-lyase (decarboxylating; L-phenylalanine-forming) | H(+) + L-arogenate(1-) <=> CO(2) + H2O + L-phenylalanine | intracellular | 4.2.1.51, 4.2.1.91 | pheA or DET_RS07920 | -
Prephenate:NAD+ oxidoreductase(decarboxylating) | prephenate + NAD(+) <=> NADH(2-) + CO(2) + 3-(4-hydroxyphenyl)pyruvate | intracellular | 1.3.1.12, 1.3.1.43, 1.3.1.52 | DET_RS02495 or MetaCyc_GJNF_460_MONOMER | -
L-tyrosine:2-oxoglutarate aminotransferase | 2-oxoglutarate + L-tyrosine zwitterion <=> 3-(4-hydroxyphenyl)pyruvate + L-glutamate | intracellular | 2.6.1.1, 2.6.1.5, 2.6.1.57, 2.6.1.9 | DET_RS03450 or DET_RS03610 or hisC | -
Prephenate:NADP+ oxidoreductase(decarboxylating) | CO(2) + 3-(4-hydroxyphenyl)pyruvate + NADPH <=> NADP(+) + prephenate | intracellular | 1.3.1.13, 1.3.1.43 | DET_RS02495 | -
Shikimate:NADP+ 3-oxidoreductase | H(+) + NADPH + 3-Dehydroshikimate <=> NADP(+) + shikimate | intracellular | 1.1.1.25, 1.1.1.282 | DET_RS02520 or MetaCyc_GJNF_465_MONOMER | -
ATP:shikimate 3-phosphotransferase | H(+) + 3-phosphoshikimate + ADP <=> ATP + shikimate | intracellular | 2.7.1.71 | DET_RS02515 or MetaCyc_GJNF_464_MONOMER | -
Shikimate:pyrroloquinoline-quinone 3-oxidoreductase | 3-Dehydroshikimate + pyrroloquinoline quinol(3-) <=> pyrroloquinoline quinone + shikimate | intracellular | 1.1.5.8, 1.1.99.25 | DET_RS02520 | -
shikimate:NAD+ 3-oxidoreductase | H(+) + NADH(2-) + 3-Dehydroshikimate <=> shikimate + NAD(+) | intracellular | 1.1.1.-, 1.1.1.25, 1.1.1.282 | DET_RS02520 | -
L-phenylalanine:NAD+ oxidoreductase (deaminating) | H2O + NAD(+) + L-phenylalanine <=> H(+) + NADH(2-) + NH4(+) + keto-phenylpyruvate | intracellular | 1.4.1.20, 1.4.1.9 | DET_RS03450 or DET_RS03610 or hisC | -
chorismate pyruvate-lyase (amino-accepting; anthranilate-forming) | H(+) + anthranilate + H2O + pyruvate <=> NH4(+) + chorismate(2-) | intracellular | 4.1.3.27 | trpE or DET_RS07605 | -
5-O-(1-Carboxyvinyl)-3-phosphoshikimate phosphate-lyase (chorismate-forming) | chorismate(2-) + phosphate <=> 5-O-(1-carboxylatovinyl)-3-phosphonatoshikimate | intracellular | 4.2.3.5 | aroC or MetaCyc_GJNF_462_MONOMER | -
Phosphoenolpyruvate:3-phosphoshikimate 5-O-(1-carboxyvinyl)-transferase | 3-phosphoshikimate + phosphoenolpyruvate <=> 5-O-(1-carboxylatovinyl)-3-phosphonatoshikimate + phosphate | intracellular | 2.5.1.19 | aroA or MetaCyc_GJNF_463_MONOMER | -
Chorismate pyruvate-lyase (amino-accepting) | H(+) + anthranilate + pyruvate + L-glutamate <=> chorismate(2-) + L-glutamine zwitterion | intracellular | 4.1.3.27 | trpE or DET_RS07605 or MetaCyc_GJNF_1482_MONOMER or MetaCyc_GJNF_1483_MONOMER | -
Chorismate pyruvatemutase | chorismate(2-) <=> prephenate | intracellular | 5.4.99.5 | pheA or MetaCyc_GJNF_461_MONOMER | -
L-Phenylalanine:oxygen oxidoreductase (deaminating) | H2O + dioxygen + L-phenylalanine <=> NH4(+) + keto-phenylpyruvate + hydrogen peroxide | intracellular | 1.4.3.2 | DET_RS03450 or DET_RS03610 or hisC | -
L-Tyrosine:oxygen oxidoreductase (deaminating) | H(+) + H2O + dioxygen + L-tyrosine zwitterion <=> H(+) + NH4(+) + 3-(4-hydroxyphenyl)pyruvate + hydrogen peroxide | intracellular | 1.4.3.2 | DET_RS03450 or DET_RS03610 or hisC | -
L-tyrosine:pyruvate aminotransferase | pyruvate + L-tyrosine zwitterion <=> 3-(4-hydroxyphenyl)pyruvate + L-alanine zwitterion | intracellular | 2.6.1.58 | DET_RS03450 or DET_RS03610 or hisC | -
L-phenylalanine:pyruvate aminotransferase | pyruvate + L-phenylalanine <=> keto-phenylpyruvate + L-alanine zwitterion | intracellular | 2.6.1.58 | DET_RS03450 or DET_RS03610 or hisC | -
L-Phenylalanine:2-oxoglutarate aminotransferase | 2-oxoglutarate + L-phenylalanine <=> keto-phenylpyruvate + L-glutamate | intracellular | 2.6.1.1, 2.6.1.24, 2.6.1.42, 2.6.1.5, 2.6.1.57, 2.6.1.58, 2.6.1.60, 2.6.1.7, 2.6.1.9 | DET_RS03450 or DET_RS03610 or hisC or MetaCyc_GJNF_740_MONOMER or MetaCyc_GJNF_1343_MONOMER | -
L-serine hydro-lyase (adding indole; L-tryptophan-forming) | H2O + L-tryptophan zwitterion <=> indole + L-serine | intracellular | 4.2.1.122, 4.2.1.20 | DET_RS05355 or trpB or trpA or MetaCyc_GJNF_1036_MONOMER or MetaCyc_GJNF_1488_MONOMER or MetaCyc_GJNF_1489_MONOMER | -
Phosphoenolpyruvate:D-erythrose-4-phosphate C-(1-carboxyvinyl)transferase (phosphate hydrolysing, 2-carboxy-2-oxoethyl-forming) | H2O + D-erythrose 4-phosphate(2-) + phosphoenolpyruvate <=> 7-phospho-2-dehydro-3-deoxy-D-arabino-heptonate + phosphate | intracellular | 2.5.1.54, 4.1.2.15 | aroF or aroF or MetaCyc_GJNF_468_MONOMER or MetaCyc_GJNF_1487_MONOMER | -
2-Dehydro-3-deoxy-D-arabino-heptonate 7-phosphate phosphate-lyase (cyclyzing) | (-)-3-dehydroquinate + phosphate <=> 7-phospho-2-dehydro-3-deoxy-D-arabino-heptonate | intracellular | 4.2.3.4, 4.6.1.3 | aroB or MetaCyc_GJNF_400_MONOMER or MetaCyc_GJNF_467_MONOMER | -
N-(5-Phospho-D-ribosyl)anthranilate:pyrophosphate phosphoribosyl-transferase | anthranilate + 5-phosphoribosyl diphosphate <=> diphosphate(3-) + N-(5-phosphonato-beta-D-ribosyl)anthranilate | intracellular | 2.4.2.18 | trpD or trpD or MetaCyc_GJNF_126_MONOMER or MetaCyc_GJNF_1484_MONOMER | -
N-(5-Phospho-beta-D-ribosyl)anthranilate ketol-isomerase | N-(5-phosphonato-beta-D-ribosyl)anthranilate <=> 1-(2-carboxylatophenylamino)-1-deoxy-D-ribulose 5-phosphate(3-) | intracellular | 5.3.1.24 | DET_RS07620 or MetaCyc_GJNF_1486_MONOMER | -
3-Dehydroquinate hydro-lyase | H2O + 3-Dehydroshikimate <=> (-)-3-dehydroquinate | intracellular | 4.2.1.10 | aroD or MetaCyc_GJNF_466_MONOMER | -

Genes: DET_RS05355, trpB, trpA, MetaCyc_GJNF_1036_MONOMER, MetaCyc_GJNF_1488_MONOMER, MetaCyc_GJNF_1489_MONOMER, DET_RS03450, DET_RS03610, hisC, MetaCyc_GJNF_740_MONOMER, MetaCyc_GJNF_1343_MONOMER, aroF, MetaCyc_GJNF_468_MONOMER, MetaCyc_GJNF_1487_MONOMER, aroC, MetaCyc_GJNF_462_MONOMER, trpC, MetaCyc_GJNF_1485_MONOMER, DET_RS07620, MetaCyc_GJNF_1486_MONOMER, trpD, MetaCyc_GJNF_126_MONOMER, MetaCyc_GJNF_1484_MONOMER, trpE, DET_RS07605, MetaCyc_GJNF_1482_MONOMER, MetaCyc_GJNF_1483_MONOMER, pheA, MetaCyc_GJNF_461_MONOMER, DET_RS07920, MetaCyc_GJNF_1548_MONOMER, DET_RS02495, MetaCyc_GJNF_460_MONOMER, aroA, MetaCyc_GJNF_463_MONOMER, DET_RS02515, MetaCyc_GJNF_464_MONOMER, DET_RS02520, MetaCyc_GJNF_465_MONOMER, aroD, MetaCyc_GJNF_466_MONOMER, aroB, MetaCyc_GJNF_400_MONOMER, MetaCyc_GJNF_467_MONOMER

Subsystem: Phenylalanine, tyrosine and tryptophan biosynthesis